Omega-6 fatty acid metabolism in Homo sapiens
Subsystem of ecModel_batch (SysBioChalmers/EnzymeConstrained_humanModels), a genome-scale metabolic model of Homo sapiens. It holds 163 reactions and 38 genes.

1. HMR 2393
   (7Z,10Z,13Z,16Z)-docosatetraenoyl-CoA + H+ + NADPH + O2 -> (4Z,7Z,10Z,13Z,16Z)-docosapentaenoyl-CoA + 2 H2O + NADP+  (cytosol)

2. (arm)
   H+ + linoleoyl-CoA + NADPH + O2 -> pmet_HMR_2368  (cytosol)
   Genes: FADS2 or FADS1 or FADS3

3. (No1)
   0.0073409 prot_O95864 [extracellular] + pmet_HMR_2368 [cytosol] -> gamma-linolenoyl-CoA [cytosol] + 2 H2O [cytosol] + NADP+ [cytosol]
   Genes: FADS2

4. (arm)
   gamma-linolenoyl-CoA + H+ + malonyl-CoA -> pmet_HMR_2371  (cytosol)
   Genes: ELOVL5 or ELOVL1 or ELOVL4 or ELOVL3 or ELOVL7 or ELOVL6 or ELOVL2

5. (No1)
   0.00010288 prot_Q9NYP7 [extracellular] + pmet_HMR_2371 [cytosol] -> 3-oxo-dihomo-gamma-linolenoyl-CoA [cytosol] + CO2 [cytosol] + CoA [cytosol]
   Genes: ELOVL5

6. HMR 2374
   3-oxo-dihomo-gamma-linolenoyl-CoA + H+ + NADPH -> 3(S)-hydroxy-dihomo-gamma-linolenoyl-CoA + NADP+  (cytosol)

7. HMR 2376
   3(S)-hydroxy-dihomo-gamma-linolenoyl-CoA -> H2O + trans-2-cis,cis,cis-8,11,14-eicosatetraenoyl-CoA  (cytosol)

8. (arm)
   H+ + NADPH + trans-2-cis,cis,cis-8,11,14-eicosatetraenoyl-CoA -> pmet_HMR_2378  (cytosol)
   Genes: TECR or TECRL

9. (No1)
   0.0016244 prot_Q9NZ01 [extracellular] + pmet_HMR_2378 [cytosol] -> dihomo-gamma-linolenoyl-CoA [cytosol] + NADP+ [cytosol]
   Genes: TECR

10. (arm)
   dihomo-gamma-linolenoyl-CoA + H+ + NADPH + O2 -> pmet_HMR_2380  (cytosol)
   Genes: FADS2 or FADS1 or FADS3

11. (No1)
   0.0073409 prot_O95864 [extracellular] + pmet_HMR_2380 [cytosol] -> arachidonyl-CoA [cytosol] + 2 H2O [cytosol] + NADP+ [cytosol]
   Genes: FADS2

12. (arm)
   arachidonyl-CoA + H+ + malonyl-CoA -> pmet_HMR_2383  (cytosol)
   Genes: ELOVL5 or ELOVL1 or ELOVL4 or ELOVL3 or ELOVL7 or ELOVL6 or ELOVL2

13. (No1)
   0.00010288 prot_Q9NYP7 [extracellular] + pmet_HMR_2383 [cytosol] -> 3-oxo-docosa-7,10,13,16-all-cis-tetraenoyl-CoA [cytosol] + CO2 [cytosol] + CoA [cytosol]
   Genes: ELOVL5

14. (No1)
   3-oxo-docosa-7,10,13,16-all-cis-tetraenoyl-CoA [cytosol] + H+ [cytosol] + NADPH [cytosol] + 4.7893e-05 prot_Q53GQ0 [extracellular] -> 3(S)-hydroxy-docosa-7,10,13,16-all-cis-tetraenoyl-CoA [cytosol] + NADP+ [cytosol]
   Genes: HSD17B12

15. (arm)
   3(S)-hydroxy-docosa-7,10,13,16-all-cis-tetraenoyl-CoA -> pmet_HMR_2389  (cytosol)
   Genes: HACD3 or HIGD2A or HACD1 or HACD4 or HACD2

16. (No1)
   6.6138e-11 prot_Q9P035 [extracellular] + pmet_HMR_2389 [cytosol] -> (2E,7Z,10Z,13Z,16Z)-docosapentaenoyl-CoA [cytosol] + H2O [cytosol]
   Genes: HACD3

17. (No2)
   6.6138e-11 prot_Q9BW72 [extracellular] + pmet_HMR_2389 [cytosol] -> (2E,7Z,10Z,13Z,16Z)-docosapentaenoyl-CoA [cytosol] + H2O [cytosol]
   Genes: HIGD2A

18. (No3)
   6.6138e-11 prot_B0YJ81 [extracellular] + pmet_HMR_2389 [cytosol] -> (2E,7Z,10Z,13Z,16Z)-docosapentaenoyl-CoA [cytosol] + H2O [cytosol]
   Genes: HACD1

19. (No4)
   6.6138e-11 prot_Q5VWC8 [extracellular] + pmet_HMR_2389 [cytosol] -> (2E,7Z,10Z,13Z,16Z)-docosapentaenoyl-CoA [cytosol] + H2O [cytosol]
   Genes: HACD4

20. (No5)
   6.6138e-11 prot_Q6Y1H2 [extracellular] + pmet_HMR_2389 [cytosol] -> (2E,7Z,10Z,13Z,16Z)-docosapentaenoyl-CoA [cytosol] + H2O [cytosol]
   Genes: HACD2

21. (No2)
   0.00010288 prot_Q9BW60 [extracellular] + pmet_HMR_2383 [cytosol] -> 3-oxo-docosa-7,10,13,16-all-cis-tetraenoyl-CoA [cytosol] + CO2 [cytosol] + CoA [cytosol]
   Genes: ELOVL1

22. (No3)
   0.00010288 prot_Q9GZR5 [extracellular] + pmet_HMR_2383 [cytosol] -> 3-oxo-docosa-7,10,13,16-all-cis-tetraenoyl-CoA [cytosol] + CO2 [cytosol] + CoA [cytosol]
   Genes: ELOVL4

23. (No4)
   0.00010288 prot_Q9HB03 [extracellular] + pmet_HMR_2383 [cytosol] -> 3-oxo-docosa-7,10,13,16-all-cis-tetraenoyl-CoA [cytosol] + CO2 [cytosol] + CoA [cytosol]
   Genes: ELOVL3

24. (No5)
   0.00010288 prot_A1L3X0 [extracellular] + pmet_HMR_2383 [cytosol] -> 3-oxo-docosa-7,10,13,16-all-cis-tetraenoyl-CoA [cytosol] + CO2 [cytosol] + CoA [cytosol]
   Genes: ELOVL7

25. (No6)
   0.00010288 prot_Q9H5J4 [extracellular] + pmet_HMR_2383 [cytosol] -> 3-oxo-docosa-7,10,13,16-all-cis-tetraenoyl-CoA [cytosol] + CO2 [cytosol] + CoA [cytosol]
   Genes: ELOVL6

26. (No7)
   0.00010288 prot_Q9NXB9 [extracellular] + pmet_HMR_2383 [cytosol] -> 3-oxo-docosa-7,10,13,16-all-cis-tetraenoyl-CoA [cytosol] + CO2 [cytosol] + CoA [cytosol]
   Genes: ELOVL2

27. (No2)
   0.00079365 prot_O60427 [extracellular] + pmet_HMR_2380 [cytosol] -> arachidonyl-CoA [cytosol] + 2 H2O [cytosol] + NADP+ [cytosol]
   Genes: FADS1

28. (No3)
   0.00079365 prot_Q9Y5Q0 [extracellular] + pmet_HMR_2380 [cytosol] -> arachidonyl-CoA [cytosol] + 2 H2O [cytosol] + NADP+ [cytosol]
   Genes: FADS3

29. (arm)
   dihomo-gamma-linolenoyl-CoA + H+ + malonyl-CoA -> pmet_HMR_2415  (cytosol)
   Genes: ELOVL5 or ELOVL1 or ELOVL4 or ELOVL3 or ELOVL7 or ELOVL6 or ELOVL2

30. (No1)
   0.00010288 prot_Q9NYP7 [extracellular] + pmet_HMR_2415 [cytosol] -> 3-oxo-docosa-cis,cis,cis-10,13,16-trienoyl-CoA [cytosol] + CO2 [cytosol] + CoA [cytosol]
   Genes: ELOVL5

31. (No1)
   3-oxo-docosa-cis,cis,cis-10,13,16-trienoyl-CoA [cytosol] + H+ [cytosol] + NADPH [cytosol] + 4.7893e-05 prot_Q53GQ0 [extracellular] -> 3(S)-hydroxy-10,13,16-all-cis-docosatrienoyl-CoA [cytosol] + NADP+ [cytosol]
   Genes: HSD17B12

32. (arm)
   3(S)-hydroxy-10,13,16-all-cis-docosatrienoyl-CoA -> pmet_HMR_2419  (cytosol)
   Genes: HACD3 or HIGD2A or HACD1 or HACD4 or HACD2

33. (No1)
   6.6138e-11 prot_Q9P035 [extracellular] + pmet_HMR_2419 [cytosol] -> H2O [cytosol] + trans,cis,cis,cis-2,10,13,16-docosatetraenoyl-CoA [cytosol]
   Genes: HACD3

34. (arm)
   H+ + NADPH + trans,cis,cis,cis-2,10,13,16-docosatetraenoyl-CoA -> pmet_HMR_2421  (cytosol)
   Genes: TECR or TECRL

35. (No1)
   0.0016244 prot_Q9NZ01 [extracellular] + pmet_HMR_2421 [cytosol] -> 10,13,16-docosatrienoyl-CoA [cytosol] + NADP+ [cytosol]
   Genes: TECR

36. (No2)
   0.0016244 prot_Q5HYJ1 [extracellular] + pmet_HMR_2421 [cytosol] -> 10,13,16-docosatrienoyl-CoA [cytosol] + NADP+ [cytosol]
   Genes: TECRL

37. (No2)
   6.6138e-11 prot_Q9BW72 [extracellular] + pmet_HMR_2419 [cytosol] -> H2O [cytosol] + trans,cis,cis,cis-2,10,13,16-docosatetraenoyl-CoA [cytosol]
   Genes: HIGD2A

38. (No3)
   6.6138e-11 prot_B0YJ81 [extracellular] + pmet_HMR_2419 [cytosol] -> H2O [cytosol] + trans,cis,cis,cis-2,10,13,16-docosatetraenoyl-CoA [cytosol]
   Genes: HACD1

39. (No4)
   6.6138e-11 prot_Q5VWC8 [extracellular] + pmet_HMR_2419 [cytosol] -> H2O [cytosol] + trans,cis,cis,cis-2,10,13,16-docosatetraenoyl-CoA [cytosol]
   Genes: HACD4

40. (No5)
   6.6138e-11 prot_Q6Y1H2 [extracellular] + pmet_HMR_2419 [cytosol] -> H2O [cytosol] + trans,cis,cis,cis-2,10,13,16-docosatetraenoyl-CoA [cytosol]
   Genes: HACD2

41. (No2)
   0.00010288 prot_Q9BW60 [extracellular] + pmet_HMR_2415 [cytosol] -> 3-oxo-docosa-cis,cis,cis-10,13,16-trienoyl-CoA [cytosol] + CO2 [cytosol] + CoA [cytosol]
   Genes: ELOVL1

42. (No3)
   0.00010288 prot_Q9GZR5 [extracellular] + pmet_HMR_2415 [cytosol] -> 3-oxo-docosa-cis,cis,cis-10,13,16-trienoyl-CoA [cytosol] + CO2 [cytosol] + CoA [cytosol]
   Genes: ELOVL4

43. (No4)
   0.00010288 prot_Q9HB03 [extracellular] + pmet_HMR_2415 [cytosol] -> 3-oxo-docosa-cis,cis,cis-10,13,16-trienoyl-CoA [cytosol] + CO2 [cytosol] + CoA [cytosol]
   Genes: ELOVL3

44. (No5)
   0.00010288 prot_A1L3X0 [extracellular] + pmet_HMR_2415 [cytosol] -> 3-oxo-docosa-cis,cis,cis-10,13,16-trienoyl-CoA [cytosol] + CO2 [cytosol] + CoA [cytosol]
   Genes: ELOVL7

45. (No6)
   0.00010288 prot_Q9H5J4 [extracellular] + pmet_HMR_2415 [cytosol] -> 3-oxo-docosa-cis,cis,cis-10,13,16-trienoyl-CoA [cytosol] + CO2 [cytosol] + CoA [cytosol]
   Genes: ELOVL6

46. (No7)
   0.00010288 prot_Q9NXB9 [extracellular] + pmet_HMR_2415 [cytosol] -> 3-oxo-docosa-cis,cis,cis-10,13,16-trienoyl-CoA [cytosol] + CO2 [cytosol] + CoA [cytosol]
   Genes: ELOVL2

47. (No2)
   0.0016244 prot_Q5HYJ1 [extracellular] + pmet_HMR_2378 [cytosol] -> dihomo-gamma-linolenoyl-CoA [cytosol] + NADP+ [cytosol]
   Genes: TECRL

48. (No2)
   0.00010288 prot_Q9BW60 [extracellular] + pmet_HMR_2371 [cytosol] -> 3-oxo-dihomo-gamma-linolenoyl-CoA [cytosol] + CO2 [cytosol] + CoA [cytosol]
   Genes: ELOVL1

49. (No3)
   0.00010288 prot_Q9GZR5 [extracellular] + pmet_HMR_2371 [cytosol] -> 3-oxo-dihomo-gamma-linolenoyl-CoA [cytosol] + CO2 [cytosol] + CoA [cytosol]
   Genes: ELOVL4

50. (No4)
   0.00010288 prot_Q9HB03 [extracellular] + pmet_HMR_2371 [cytosol] -> 3-oxo-dihomo-gamma-linolenoyl-CoA [cytosol] + CO2 [cytosol] + CoA [cytosol]
   Genes: ELOVL3

51. (No5)
   0.00010288 prot_A1L3X0 [extracellular] + pmet_HMR_2371 [cytosol] -> 3-oxo-dihomo-gamma-linolenoyl-CoA [cytosol] + CO2 [cytosol] + CoA [cytosol]
   Genes: ELOVL7

52. (No6)
   0.00010288 prot_Q9H5J4 [extracellular] + pmet_HMR_2371 [cytosol] -> 3-oxo-dihomo-gamma-linolenoyl-CoA [cytosol] + CO2 [cytosol] + CoA [cytosol]
   Genes: ELOVL6

53. (No7)
   0.00010288 prot_Q9NXB9 [extracellular] + pmet_HMR_2371 [cytosol] -> 3-oxo-dihomo-gamma-linolenoyl-CoA [cytosol] + CO2 [cytosol] + CoA [cytosol]
   Genes: ELOVL2

54. (No2)
   0.00079365 prot_O60427 [extracellular] + pmet_HMR_2368 [cytosol] -> gamma-linolenoyl-CoA [cytosol] + 2 H2O [cytosol] + NADP+ [cytosol]
   Genes: FADS1

55. (No3)
   0.00079365 prot_Q9Y5Q0 [extracellular] + pmet_HMR_2368 [cytosol] -> gamma-linolenoyl-CoA [cytosol] + 2 H2O [cytosol] + NADP+ [cytosol]
   Genes: FADS3

56. (arm)
   (7Z,10Z,13Z,16Z)-docosatetraenoyl-CoA + H+ + malonyl-CoA -> pmet_HMR_2395  (cytosol)
   Genes: ELOVL5 or ELOVL1 or ELOVL4 or ELOVL3 or ELOVL7 or ELOVL6 or ELOVL2

57. (No1)
   0.00010288 prot_Q9NYP7 [extracellular] + pmet_HMR_2395 [cytosol] -> 3-oxo-tetracosa-9,12,15,18-all-cis-tetraenoyl-CoA [cytosol] + CO2 [cytosol] + CoA [cytosol]
   Genes: ELOVL5

58. (No1)
   3-oxo-tetracosa-9,12,15,18-all-cis-tetraenoyl-CoA [cytosol] + H+ [cytosol] + NADPH [cytosol] + 4.7893e-05 prot_Q53GQ0 [extracellular] -> 3(S)-hydroxy-tetracosa-12,15,18,21-all-cis-tetraenoyl-CoA [cytosol] + NADP+ [cytosol]
   Genes: HSD17B12

59. (arm)
   3(S)-hydroxy-tetracosa-12,15,18,21-all-cis-tetraenoyl-CoA -> pmet_HMR_2399  (cytosol)
   Genes: HACD3 or HIGD2A or HACD1 or HACD4 or HACD2

60. (No1)
   6.6138e-11 prot_Q9P035 [extracellular] + pmet_HMR_2399 [cytosol] -> 2-trans-9,12,15,18-all-cis-tetracosapentaenoyl-CoA [cytosol] + H2O [cytosol]
   Genes: HACD3

61. (arm)
   2-trans-9,12,15,18-all-cis-tetracosapentaenoyl-CoA + H+ + NADPH -> pmet_HMR_2401  (cytosol)
   Genes: TECR or TECRL

62. (No1)
   0.0016244 prot_Q9NZ01 [extracellular] + pmet_HMR_2401 [cytosol] -> (9Z,12Z,15Z,18Z)-tetracosatetraenoyl-CoA [cytosol] + NADP+ [cytosol]
   Genes: TECR

63. (No2)
   0.0016244 prot_Q5HYJ1 [extracellular] + pmet_HMR_2401 [cytosol] -> (9Z,12Z,15Z,18Z)-tetracosatetraenoyl-CoA [cytosol] + NADP+ [cytosol]
   Genes: TECRL

64. (No2)
   6.6138e-11 prot_Q9BW72 [extracellular] + pmet_HMR_2399 [cytosol] -> 2-trans-9,12,15,18-all-cis-tetracosapentaenoyl-CoA [cytosol] + H2O [cytosol]
   Genes: HIGD2A

65. (No3)
   6.6138e-11 prot_B0YJ81 [extracellular] + pmet_HMR_2399 [cytosol] -> 2-trans-9,12,15,18-all-cis-tetracosapentaenoyl-CoA [cytosol] + H2O [cytosol]
   Genes: HACD1

66. (No4)
   6.6138e-11 prot_Q5VWC8 [extracellular] + pmet_HMR_2399 [cytosol] -> 2-trans-9,12,15,18-all-cis-tetracosapentaenoyl-CoA [cytosol] + H2O [cytosol]
   Genes: HACD4

67. (No5)
   6.6138e-11 prot_Q6Y1H2 [extracellular] + pmet_HMR_2399 [cytosol] -> 2-trans-9,12,15,18-all-cis-tetracosapentaenoyl-CoA [cytosol] + H2O [cytosol]
   Genes: HACD2

68. (No2)
   0.00010288 prot_Q9BW60 [extracellular] + pmet_HMR_2395 [cytosol] -> 3-oxo-tetracosa-9,12,15,18-all-cis-tetraenoyl-CoA [cytosol] + CO2 [cytosol] + CoA [cytosol]
   Genes: ELOVL1

69. (No3)
   0.00010288 prot_Q9GZR5 [extracellular] + pmet_HMR_2395 [cytosol] -> 3-oxo-tetracosa-9,12,15,18-all-cis-tetraenoyl-CoA [cytosol] + CO2 [cytosol] + CoA [cytosol]
   Genes: ELOVL4

70. (No4)
   0.00010288 prot_Q9HB03 [extracellular] + pmet_HMR_2395 [cytosol] -> 3-oxo-tetracosa-9,12,15,18-all-cis-tetraenoyl-CoA [cytosol] + CO2 [cytosol] + CoA [cytosol]
   Genes: ELOVL3

71. (No5)
   0.00010288 prot_A1L3X0 [extracellular] + pmet_HMR_2395 [cytosol] -> 3-oxo-tetracosa-9,12,15,18-all-cis-tetraenoyl-CoA [cytosol] + CO2 [cytosol] + CoA [cytosol]
   Genes: ELOVL7

72. (No6)
   0.00010288 prot_Q9H5J4 [extracellular] + pmet_HMR_2395 [cytosol] -> 3-oxo-tetracosa-9,12,15,18-all-cis-tetraenoyl-CoA [cytosol] + CO2 [cytosol] + CoA [cytosol]
   Genes: ELOVL6

73. (No7)
   0.00010288 prot_Q9NXB9 [extracellular] + pmet_HMR_2395 [cytosol] -> 3-oxo-tetracosa-9,12,15,18-all-cis-tetraenoyl-CoA [cytosol] + CO2 [cytosol] + CoA [cytosol]
   Genes: ELOVL2

74. (arm)
   (6Z,9Z,12Z,15Z,18Z)-tetracosapentaenoyl-CoA + O2 -> pmet_HMR_2408  (peroxisome)
   Genes: ACOX3 or ACOX1

75. (No1)
   12.8601 prot_O15254 [extracellular] + pmet_HMR_2408 [peroxisome] -> H2O2 [peroxisome] + trans-2-all-cis-6,9,12,15,18-tetracosahexaenoyl-CoA [peroxisome]
   Genes: ACOX3

76. (arm)
   H2O + trans-2-all-cis-6,9,12,15,18-tetracosahexaenoyl-CoA -> pmet_HMR_2409  (peroxisome)
   Genes: HADHA or EHHADH or ECI1 or ECI2

77. (No1)
   2.3837e-06 prot_P40939 [extracellular] + pmet_HMR_2409 [peroxisome] -> 3(S)-hydroxy-tetracosa-6,9,12,15,18-all-cis-pentaenoyl-CoA [peroxisome]
   Genes: HADHA

78. (arm)
   3(S)-hydroxy-tetracosa-6,9,12,15,18-all-cis-pentaenoyl-CoA + NAD+ -> pmet_HMR_2410  (peroxisome)
   Genes: ACAA1 or EHHADH or HSD17B4

79. (No1)
   1.8769e-05 prot_P09110 [extracellular] + pmet_HMR_2410 [peroxisome] -> 3-oxo-all-cis-6,9,12,15,18-tetracosapentaenoyl-CoA [peroxisome] + H+ [peroxisome] + NADH [peroxisome]
   Genes: ACAA1

80. (arm)
   3-oxo-all-cis-6,9,12,15,18-tetracosapentaenoyl-CoA + CoA -> pmet_HMR_2411  (peroxisome)
   Genes: ACAA1 or MYO5B

81. (No1)
   1.8769e-05 prot_P09110 [extracellular] + pmet_HMR_2411 [peroxisome] -> (4Z,7Z,10Z,13Z,16Z)-docosapentaenoyl-CoA [peroxisome] + acetyl-CoA [peroxisome]
   Genes: ACAA1

82. (No2)
   1.8769e-05 prot_Q9ULV0 [extracellular] + pmet_HMR_2411 [peroxisome] -> (4Z,7Z,10Z,13Z,16Z)-docosapentaenoyl-CoA [peroxisome] + acetyl-CoA [peroxisome]
   Genes: MYO5B

83. (No2)
   1.5288e-07 prot_Q08426 [extracellular] + pmet_HMR_2410 [peroxisome] -> 3-oxo-all-cis-6,9,12,15,18-tetracosapentaenoyl-CoA [peroxisome] + H+ [peroxisome] + NADH [peroxisome]
   Genes: EHHADH

84. (No3)
   1.4172e-06 prot_P51659 [extracellular] + pmet_HMR_2410 [peroxisome] -> 3-oxo-all-cis-6,9,12,15,18-tetracosapentaenoyl-CoA [peroxisome] + H+ [peroxisome] + NADH [peroxisome]
   Genes: HSD17B4

85. (No2)
   1.5288e-07 prot_Q08426 [extracellular] + pmet_HMR_2409 [peroxisome] -> 3(S)-hydroxy-tetracosa-6,9,12,15,18-all-cis-pentaenoyl-CoA [peroxisome]
   Genes: EHHADH

86. (No3)
   1.0175e-05 prot_P42126 [extracellular] + pmet_HMR_2409 [peroxisome] -> 3(S)-hydroxy-tetracosa-6,9,12,15,18-all-cis-pentaenoyl-CoA [peroxisome]
   Genes: ECI1

87. (No4)
   1.0175e-05 prot_O75521 [extracellular] + pmet_HMR_2409 [peroxisome] -> 3(S)-hydroxy-tetracosa-6,9,12,15,18-all-cis-pentaenoyl-CoA [peroxisome]
   Genes: ECI2

88. (No2)
   12.8601 prot_Q15067 [extracellular] + pmet_HMR_2408 [peroxisome] -> H2O2 [peroxisome] + trans-2-all-cis-6,9,12,15,18-tetracosahexaenoyl-CoA [peroxisome]
   Genes: ACOX1

89. (arm)
   H+ + linoleoyl-CoA + malonyl-CoA -> pmet_HMR_2423  (cytosol)
   Genes: ELOVL5 or ELOVL1 or ELOVL4 or ELOVL3 or ELOVL7 or ELOVL6 or ELOVL2

90. (No1)
   0.00010288 prot_Q9NYP7 [extracellular] + pmet_HMR_2423 [cytosol] -> 3-oxoeicosa-cis,cis-11,14-dienoyl-CoA [cytosol] + CO2 [cytosol] + CoA [cytosol]
   Genes: ELOVL5

91. (No1)
   3-oxoeicosa-cis,cis-11,14-dienoyl-CoA [cytosol] + H+ [cytosol] + NADPH [cytosol] + 4.7893e-05 prot_Q53GQ0 [extracellular] -> (3S)-hydroxy-eicosa-cis,cis-11,14-dienoyl-CoA [cytosol] + NADP+ [cytosol]
   Genes: HSD17B12

92. (arm)
   (3S)-hydroxy-eicosa-cis,cis-11,14-dienoyl-CoA -> pmet_HMR_2428  (cytosol)
   Genes: HACD3 or HIGD2A or HACD1 or HACD4 or HACD2

93. (No1)
   6.6138e-11 prot_Q9P035 [extracellular] + pmet_HMR_2428 [cytosol] -> H2O [cytosol] + trans,cis,cis-2,11,14-eicosatrienoyl-CoA [cytosol]
   Genes: HACD3

94. (arm)
   H+ + NADPH + trans,cis,cis-2,11,14-eicosatrienoyl-CoA -> pmet_HMR_2430  (cytosol)
   Genes: TECR or TECRL

95. (No1)
   0.0016244 prot_Q9NZ01 [extracellular] + pmet_HMR_2430 [cytosol] -> (11Z,14Z)-eicosadienoyl-CoA [cytosol] + NADP+ [cytosol]
   Genes: TECR

96. (arm)
   (11Z,14Z)-eicosadienoyl-CoA + H+ + malonyl-CoA -> pmet_HMR_2433  (cytosol)
   Genes: ELOVL5 or ELOVL1 or ELOVL4 or ELOVL3 or ELOVL7 or ELOVL6 or ELOVL2

97. (No1)
   0.00010288 prot_Q9NYP7 [extracellular] + pmet_HMR_2433 [cytosol] -> 3-oxodocasa-cis,cis-13,16-dienoyl-CoA [cytosol] + CO2 [cytosol] + CoA [cytosol]
   Genes: ELOVL5

98. (No1)
   3-oxodocasa-cis,cis-13,16-dienoyl-CoA [cytosol] + H+ [cytosol] + NADPH [cytosol] + 4.7893e-05 prot_Q53GQ0 [extracellular] -> (3S)-hydroxy-docasa-cis,cis-13,16-dienoyl-CoA [cytosol] + NADP+ [cytosol]
   Genes: HSD17B12

99. (arm)
   (3S)-hydroxy-docasa-cis,cis-13,16-dienoyl-CoA -> pmet_HMR_2435  (cytosol)
   Genes: HACD3 or HIGD2A or HACD1 or HACD4 or HACD2

100. (No1)
   6.6138e-11 prot_Q9P035 [extracellular] + pmet_HMR_2435 [cytosol] -> H2O [cytosol] + trans,cis,cis-2,13,16-docasatrienoyl-CoA [cytosol]
   Genes: HACD3

101. (arm)
   H+ + NADPH + trans,cis,cis-2,13,16-docasatrienoyl-CoA -> pmet_HMR_2436  (cytosol)
   Genes: TECR or TECRL

102. (No1)
   0.0016244 prot_Q9NZ01 [extracellular] + pmet_HMR_2436 [cytosol] -> (13Z,16Z)-docosadienoyl-CoA [cytosol] + NADP+ [cytosol]
   Genes: TECR

103. (No2)
   0.0016244 prot_Q5HYJ1 [extracellular] + pmet_HMR_2436 [cytosol] -> (13Z,16Z)-docosadienoyl-CoA [cytosol] + NADP+ [cytosol]
   Genes: TECRL

104. (No2)
   6.6138e-11 prot_Q9BW72 [extracellular] + pmet_HMR_2435 [cytosol] -> H2O [cytosol] + trans,cis,cis-2,13,16-docasatrienoyl-CoA [cytosol]
   Genes: HIGD2A

105. (No3)
   6.6138e-11 prot_B0YJ81 [extracellular] + pmet_HMR_2435 [cytosol] -> H2O [cytosol] + trans,cis,cis-2,13,16-docasatrienoyl-CoA [cytosol]
   Genes: HACD1

106. (No4)
   6.6138e-11 prot_Q5VWC8 [extracellular] + pmet_HMR_2435 [cytosol] -> H2O [cytosol] + trans,cis,cis-2,13,16-docasatrienoyl-CoA [cytosol]
   Genes: HACD4

107. (No5)
   6.6138e-11 prot_Q6Y1H2 [extracellular] + pmet_HMR_2435 [cytosol] -> H2O [cytosol] + trans,cis,cis-2,13,16-docasatrienoyl-CoA [cytosol]
   Genes: HACD2

108. (No2)
   0.00010288 prot_Q9BW60 [extracellular] + pmet_HMR_2433 [cytosol] -> 3-oxodocasa-cis,cis-13,16-dienoyl-CoA [cytosol] + CO2 [cytosol] + CoA [cytosol]
   Genes: ELOVL1

109. (No3)
   0.00010288 prot_Q9GZR5 [extracellular] + pmet_HMR_2433 [cytosol] -> 3-oxodocasa-cis,cis-13,16-dienoyl-CoA [cytosol] + CO2 [cytosol] + CoA [cytosol]
   Genes: ELOVL4

110. (No4)
   0.00010288 prot_Q9HB03 [extracellular] + pmet_HMR_2433 [cytosol] -> 3-oxodocasa-cis,cis-13,16-dienoyl-CoA [cytosol] + CO2 [cytosol] + CoA [cytosol]
   Genes: ELOVL3

111. (No5)
   0.00010288 prot_A1L3X0 [extracellular] + pmet_HMR_2433 [cytosol] -> 3-oxodocasa-cis,cis-13,16-dienoyl-CoA [cytosol] + CO2 [cytosol] + CoA [cytosol]
   Genes: ELOVL7

112. (No6)
   0.00010288 prot_Q9H5J4 [extracellular] + pmet_HMR_2433 [cytosol] -> 3-oxodocasa-cis,cis-13,16-dienoyl-CoA [cytosol] + CO2 [cytosol] + CoA [cytosol]
   Genes: ELOVL6

113. (No7)
   0.00010288 prot_Q9NXB9 [extracellular] + pmet_HMR_2433 [cytosol] -> 3-oxodocasa-cis,cis-13,16-dienoyl-CoA [cytosol] + CO2 [cytosol] + CoA [cytosol]
   Genes: ELOVL2

114. (No2)
   0.0016244 prot_Q5HYJ1 [extracellular] + pmet_HMR_2430 [cytosol] -> (11Z,14Z)-eicosadienoyl-CoA [cytosol] + NADP+ [cytosol]
   Genes: TECRL

115. (No2)
   6.6138e-11 prot_Q9BW72 [extracellular] + pmet_HMR_2428 [cytosol] -> H2O [cytosol] + trans,cis,cis-2,11,14-eicosatrienoyl-CoA [cytosol]
   Genes: HIGD2A

116. (No3)
   6.6138e-11 prot_B0YJ81 [extracellular] + pmet_HMR_2428 [cytosol] -> H2O [cytosol] + trans,cis,cis-2,11,14-eicosatrienoyl-CoA [cytosol]
   Genes: HACD1

117. (No4)
   6.6138e-11 prot_Q5VWC8 [extracellular] + pmet_HMR_2428 [cytosol] -> H2O [cytosol] + trans,cis,cis-2,11,14-eicosatrienoyl-CoA [cytosol]
   Genes: HACD4

118. (No5)
   6.6138e-11 prot_Q6Y1H2 [extracellular] + pmet_HMR_2428 [cytosol] -> H2O [cytosol] + trans,cis,cis-2,11,14-eicosatrienoyl-CoA [cytosol]
   Genes: HACD2

119. (No2)
   0.00010288 prot_Q9BW60 [extracellular] + pmet_HMR_2423 [cytosol] -> 3-oxoeicosa-cis,cis-11,14-dienoyl-CoA [cytosol] + CO2 [cytosol] + CoA [cytosol]
   Genes: ELOVL1

120. (No3)
   0.00010288 prot_Q9GZR5 [extracellular] + pmet_HMR_2423 [cytosol] -> 3-oxoeicosa-cis,cis-11,14-dienoyl-CoA [cytosol] + CO2 [cytosol] + CoA [cytosol]
   Genes: ELOVL4

121. (No4)
   0.00010288 prot_Q9HB03 [extracellular] + pmet_HMR_2423 [cytosol] -> 3-oxoeicosa-cis,cis-11,14-dienoyl-CoA [cytosol] + CO2 [cytosol] + CoA [cytosol]
   Genes: ELOVL3

122. (No5)
   0.00010288 prot_A1L3X0 [extracellular] + pmet_HMR_2423 [cytosol] -> 3-oxoeicosa-cis,cis-11,14-dienoyl-CoA [cytosol] + CO2 [cytosol] + CoA [cytosol]
   Genes: ELOVL7

123. (No6)
   0.00010288 prot_Q9H5J4 [extracellular] + pmet_HMR_2423 [cytosol] -> 3-oxoeicosa-cis,cis-11,14-dienoyl-CoA [cytosol] + CO2 [cytosol] + CoA [cytosol]
   Genes: ELOVL6

124. (No7)
   0.00010288 prot_Q9NXB9 [extracellular] + pmet_HMR_2423 [cytosol] -> 3-oxoeicosa-cis,cis-11,14-dienoyl-CoA [cytosol] + CO2 [cytosol] + CoA [cytosol]
   Genes: ELOVL2

125. (arm)
   FAD + gamma-linolenoyl-CoA -> pmet_HMR_3452  (mitochondria)
   Genes: ACADVL or ACADL or ACADM or ACAD9

126. (No1)
   6.825e-06 prot_P49748 [extracellular] + pmet_HMR_3452 [mitochondria] -> (2E,6Z,9Z,12Z)-octadecatetraenoyl-CoA [mitochondria] + FADH2 [mitochondria]
   Genes: ACADVL

127. (arm)
   (2E,6Z,9Z,12Z)-octadecatetraenoyl-CoA + H2O -> pmet_HMR_3453  (mitochondria)
   Genes: HADHA or EHHADH or ECHS1

128. (No1)
   2.3837e-06 prot_P40939 [extracellular] + pmet_HMR_3453 [mitochondria] -> 3(S)-hydroxy-(6Z,9Z,12Z)-octadecatrienoyl-CoA [mitochondria]
   Genes: HADHA

129. (arm)
   3(S)-hydroxy-(6Z,9Z,12Z)-octadecatrienoyl-CoA + NAD+ -> pmet_HMR_3454  (mitochondria)
   Genes: HSD17B10 or HADHA or HADH

130. (No1)
   1.5288e-07 prot_Q99714 [extracellular] + pmet_HMR_3454 [mitochondria] -> 3-oxo-(6Z,9Z,12Z)-octadecatrienoyl-CoA [mitochondria] + H+ [mitochondria] + NADH [mitochondria]
   Genes: HSD17B10

131. (reversible) (arm)
   3-oxo-(6Z,9Z,12Z)-octadecatrienoyl-CoA + H+ + NADH -> pmet_HMR_3454_REV  (mitochondria)
   Genes: HSD17B10 or HADHA or HADH

132. (reversible) (No1)
   5.4466e-07 prot_Q99714 [extracellular] + pmet_HMR_3454_REV [mitochondria] -> 3(S)-hydroxy-(6Z,9Z,12Z)-octadecatrienoyl-CoA [mitochondria] + NAD+ [mitochondria]
   Genes: HSD17B10

133. (reversible) (No2)
   2.3837e-06 prot_P40939 [extracellular] + pmet_HMR_3454_REV [mitochondria] -> 3(S)-hydroxy-(6Z,9Z,12Z)-octadecatrienoyl-CoA [mitochondria] + NAD+ [mitochondria]
   Genes: HADHA

134. (reversible) (No3)
   5.4466e-07 prot_Q16836 [extracellular] + pmet_HMR_3454_REV [mitochondria] -> 3(S)-hydroxy-(6Z,9Z,12Z)-octadecatrienoyl-CoA [mitochondria] + NAD+ [mitochondria]
   Genes: HADH

135. (reversible) (arm)
   3-oxo-(6Z,9Z,12Z)-octadecatrienoyl-CoA + CoA -> pmet_HMR_3455_REV  (mitochondria)
   Genes: HADHA or HADHB or ACAA2

136. (reversible) (No1)
   2.3837e-06 prot_P40939 [extracellular] + pmet_HMR_3455_REV [mitochondria] -> (4Z,7Z,10Z)-hexadecatrienoyl-CoA [mitochondria] + acetyl-CoA [mitochondria]
   Genes: HADHA

137. (arm)
   (4Z,7Z,10Z)-hexadecatrienoyl-CoA + acetyl-CoA -> pmet_HMR_3455  (mitochondria)
   Genes: HADHA or HADHB or ACAA2

138. (No1)
   2.3837e-06 prot_P40939 [extracellular] + pmet_HMR_3455 [mitochondria] -> 3-oxo-(6Z,9Z,12Z)-octadecatrienoyl-CoA [mitochondria] + CoA [mitochondria]
   Genes: HADHA

139. (No2)
   0.00019841 prot_P55084 [extracellular] + pmet_HMR_3455 [mitochondria] -> 3-oxo-(6Z,9Z,12Z)-octadecatrienoyl-CoA [mitochondria] + CoA [mitochondria]
   Genes: HADHB

140. (No3)
   0.00019841 prot_P42765 [extracellular] + pmet_HMR_3455 [mitochondria] -> 3-oxo-(6Z,9Z,12Z)-octadecatrienoyl-CoA [mitochondria] + CoA [mitochondria]
   Genes: ACAA2

141. (arm)
   (4Z,7Z,10Z)-hexadecatrienoyl-CoA + O2 -> pmet_HMR_3456  (mitochondria)
   Genes: ACADVL or ACADL or ACADM or ACAD9

142. (No1)
   6.825e-06 prot_P49748 [extracellular] + pmet_HMR_3456 [mitochondria] -> (2E,4Z,7Z,10Z)-hexadecatetraenoyl-CoA [mitochondria] + H2O2 [mitochondria]
   Genes: ACADVL

143. (arm)
   (2E,4Z,7Z,10Z)-hexadecatetraenoyl-CoA + H+ + NADPH -> pmet_HMR_3457  (mitochondria)
   Genes: DECR1 or DECR2

144. (No1)
   pmet_HMR_3457 [mitochondria] + 2.924e-05 prot_Q16698 [extracellular] -> (3Z,7Z,10Z)-hexadecatrienoyl-CoA [mitochondria] + NADP+ [mitochondria]
   Genes: DECR1

145. (arm)
   (3Z,7Z,10Z)-hexadecatrienoyl-CoA -> pmet_HMR_3458  (mitochondria)
   Genes: ECI1 or ECI2

146. (No1)
   1.0175e-05 prot_P42126 [extracellular] + pmet_HMR_3458 [mitochondria] -> trans,cis,cis-2,7,10-hexadecatrienoyl-CoA [mitochondria]
   Genes: ECI1

147. (No2)
   1.0175e-05 prot_O75521 [extracellular] + pmet_HMR_3458 [mitochondria] -> trans,cis,cis-2,7,10-hexadecatrienoyl-CoA [mitochondria]
   Genes: ECI2

148. (reversible) (arm)
   (3Z,7Z,10Z)-hexadecatrienoyl-CoA + NADP+ -> pmet_HMR_3457_REV  (mitochondria)
   Genes: DECR1 or DECR2

149. (reversible) (No1)
   6.4094e-05 prot_Q16698 [extracellular] + pmet_HMR_3457_REV [mitochondria] -> (2E,4Z,7Z,10Z)-hexadecatetraenoyl-CoA [mitochondria] + H+ [mitochondria] + NADPH [mitochondria]
   Genes: DECR1

150. (reversible) (No2)
   6.4094e-05 prot_Q9NUI1 [extracellular] + pmet_HMR_3457_REV [mitochondria] -> (2E,4Z,7Z,10Z)-hexadecatetraenoyl-CoA [mitochondria] + H+ [mitochondria] + NADPH [mitochondria]
   Genes: DECR2

151. (No2)
   pmet_HMR_3457 [mitochondria] + 2.924e-05 prot_Q9NUI1 [extracellular] -> (3Z,7Z,10Z)-hexadecatrienoyl-CoA [mitochondria] + NADP+ [mitochondria]
   Genes: DECR2

152. (No2)
   0.00012346 prot_P28330 [extracellular] + pmet_HMR_3456 [mitochondria] -> (2E,4Z,7Z,10Z)-hexadecatetraenoyl-CoA [mitochondria] + H2O2 [mitochondria]
   Genes: ACADL

153. (No3)
   1.4468e-05 prot_P11310 [extracellular] + pmet_HMR_3456 [mitochondria] -> (2E,4Z,7Z,10Z)-hexadecatetraenoyl-CoA [mitochondria] + H2O2 [mitochondria]
   Genes: ACADM

154. (No4)
   2.8637e-08 prot_Q9H845 [extracellular] + pmet_HMR_3456 [mitochondria] -> (2E,4Z,7Z,10Z)-hexadecatetraenoyl-CoA [mitochondria] + H2O2 [mitochondria]
   Genes: ACAD9

155. (reversible) (No2)
   1.8769e-05 prot_P55084 [extracellular] + pmet_HMR_3455_REV [mitochondria] -> (4Z,7Z,10Z)-hexadecatrienoyl-CoA [mitochondria] + acetyl-CoA [mitochondria]
   Genes: HADHB

156. (reversible) (No3)
   1.8769e-05 prot_P42765 [extracellular] + pmet_HMR_3455_REV [mitochondria] -> (4Z,7Z,10Z)-hexadecatrienoyl-CoA [mitochondria] + acetyl-CoA [mitochondria]
   Genes: ACAA2

157. (No2)
   2.3837e-06 prot_P40939 [extracellular] + pmet_HMR_3454 [mitochondria] -> 3-oxo-(6Z,9Z,12Z)-octadecatrienoyl-CoA [mitochondria] + H+ [mitochondria] + NADH [mitochondria]
   Genes: HADHA

158. (No3)
   1.5288e-07 prot_Q16836 [extracellular] + pmet_HMR_3454 [mitochondria] -> 3-oxo-(6Z,9Z,12Z)-octadecatrienoyl-CoA [mitochondria] + H+ [mitochondria] + NADH [mitochondria]
   Genes: HADH

159. (No2)
   1.5288e-07 prot_Q08426 [extracellular] + pmet_HMR_3453 [mitochondria] -> 3(S)-hydroxy-(6Z,9Z,12Z)-octadecatrienoyl-CoA [mitochondria]
   Genes: EHHADH

160. (No3)
   4.9017e-08 prot_P30084 [extracellular] + pmet_HMR_3453 [mitochondria] -> 3(S)-hydroxy-(6Z,9Z,12Z)-octadecatrienoyl-CoA [mitochondria]
   Genes: ECHS1

161. (No2)
   pmet_HMR_3452 [mitochondria] + 0.00012346 prot_P28330 [extracellular] -> (2E,6Z,9Z,12Z)-octadecatetraenoyl-CoA [mitochondria] + FADH2 [mitochondria]
   Genes: ACADL

162. (No3)
   1.4468e-05 prot_P11310 [extracellular] + pmet_HMR_3452 [mitochondria] -> (2E,6Z,9Z,12Z)-octadecatetraenoyl-CoA [mitochondria] + FADH2 [mitochondria]
   Genes: ACADM

163. (No4)
   2.8637e-08 prot_Q9H845 [extracellular] + pmet_HMR_3452 [mitochondria] -> (2E,6Z,9Z,12Z)-octadecatetraenoyl-CoA [mitochondria] + FADH2 [mitochondria]
   Genes: ACAD9